585528.6 (emmamglass/bacterialvaginosis_interactions): Alanine, aspartate and glutamate metabolism
Organism: Gardnerella vaginalis ATCC 14018 = JCM 11026
8 reactions and 12 genes.
The model file names no subsystems; reactions are grouped by the subsystem or pathway that their identifiers have in BiGG, VMH, KEGG or MetaCyc, so a group may be only a fragment of its pathway.
Gene identifiers with a prefix, such as gvg:HMPREF0421_20588, appear to be sequence matches in KEGG and can belong to other species.

1. ARGSS, EC 6.3.4.5
   Citrulline + ATP + L-Aspartate -> PPi + AMP + 2 H+ + L-Argininosuccinate  (cytosol)
   Genes: gvg:HMPREF0421_20588

2. 2-(Nomega-L-arginino)succinate arginine-lyase (fumarate-forming), EC 4.3.2.1
   L-Argininosuccinate <-> L-Arginine + Fumarate  (cytosol)
   Genes: gvg:HMPREF0421_20589

3. Glucosamine--Fructose-6-Phosphate Aminotransferase (Isomerizing), EC 2.6.1.16
   L-Glutamine + D-fructose-6-phosphate <-> L-Glutamate + D-Glucosamine phosphate  (cytosol)
   Genes: gvg:HMPREF0421_20924

4. ALT, EC 2.6.1.2
   2-Oxoglutarate + L-Alanine <-> Pyruvate + L-Glutamate  (cytosol)
   Genes: gvg:HMPREF0421_20798 or gvg:HMPREF0421_20226

5. GOGAT, EC 1.4.1.13
   NADP + 2 L-Glutamate <-> NADPH + 2-Oxoglutarate + L-Glutamine + H+  (cytosol)
   Genes: dps:DP0632 or pho:PH0876

6. Glutamate Dehydrogenase 2, EC 1.4.1.3, 1.4.1.4
   H2O + NADP + L-Glutamate <-> NADPH + NH3 + 2-Oxoglutarate + H+  (cytosol)
   Genes: dps:DP0632 or pho:PH0876

7. GLUN, EC 3.5.1.2, 3.5.1.38, 6.3.5.4
   H2O + L-Glutamine -> NH3 + L-Glutamate  (cytosol)
   Genes: gvg:HMPREF0421_20758 or haxi:HAALTHF_04080n or gvg:HMPREF0421_20757

8. Glutamate-Ammonia Ligase, EC 6.3.1.2
   ATP + NH3 + L-Glutamate -> ADP + Phosphate + L-Glutamine + H+  (cytosol)
   Genes: gvg:HMPREF0421_20432 or gvg:HMPREF0421_20521